Glycolysis / Gluconeogenesis in Lactobacillus helveticus
Subsystem of Lactobacillus helveticus strain Lh 23 (Tjmoutinho/Lactobacillus), a genome-scale metabolic model of Lactobacillus helveticus. It holds 17 reactions and 27 genes.
The model file names no subsystems; reactions are grouped by the subsystem or pathway that their identifiers have in BiGG, VMH, KEGG or MetaCyc, so a group may be only a fragment of its pathway.

reaction | equation | compartment | EC | gene rule | PMID
rxn00247_c: ATP:oxaloacetate carboxy-lyase (transphosphorylating;phosphoenolpyruvate-forming) | ATP + Oxaloacetate -> ADP + CO2 + Phosphoenolpyruvate | cytosol | 4.1.1.49 | 1587__SBML_DOTSBML_DOT__peg.2540 or 1587__SBML_DOTSBML_DOT__peg.2541 or 1587__SBML_DOTSBML_DOT__peg.2542 | -
rxn00519_c: ITP:oxaloacetate carboxy-lyase (adding ITP; phosphoenolpyruvate-forming) | Oxaloacetate + ITP <-> CO2 + Phosphoenolpyruvate + IDP | cytosol | 4.1.1.32 | 1587__SBML_DOTSBML_DOT__peg.1747 | -
rxn00148_c: ATP:pyruvate 2-O-phosphotransferase | ATP + Pyruvate <-> ADP + Phosphoenolpyruvate + H+ | cytosol | 2.7.1.40 | 1587__SBML_DOTSBML_DOT__peg.1967 | -
rxn00459_c: 2-phospho-D-glycerate hydro-lyase (phosphoenolpyruvate-forming) | 2-Phospho-D-glycerate <-> H2O + Phosphoenolpyruvate | cytosol | 4.2.1.11 | 1587__SBML_DOTSBML_DOT__peg.249 | -
rxn03482_c: Salicin 6-phosphate glucohydrolase | H2O + Salicin-6P -> beta-D-Glucose 6-phosphate + Saligenin | cytosol | 3.2.1.86 | (1587__SBML_DOTSBML_DOT__peg.2224 or 1587__SBML_DOTSBML_DOT__peg.2225 or 1587__SBML_DOTSBML_DOT__peg.2226 or 1587__SBML_DOTSBML_DOT__peg.244 or 1587__SBML_DOTSBML_DOT__peg.2470 or 1587__SBML_DOTSBML_DOT__peg.2471 or 1587__SBML_DOTSBML_DOT__peg.2472 or 1587__SBML_DOTSBML_DOT__peg.44 or 1587__SBML_DOTSBML_DOT__peg.817) or (1587__SBML_DOTSBML_DOT__peg.2224 or 1587__SBML_DOTSBML_DOT__peg.2225 or 1587__SBML_DOTSBML_DOT__peg.2226 or 1587__SBML_DOTSBML_DOT__peg.244 or 1587__SBML_DOTSBML_DOT__peg.2470 or 1587__SBML_DOTSBML_DOT__peg.2471 or 1587__SBML_DOTSBML_DOT__peg.2472 or 1587__SBML_DOTSBML_DOT__peg.44 or 1587__SBML_DOTSBML_DOT__peg.817) | -
rxn02380_c: beta-D-Glucose 6-phosphate ketol-isomerase | beta-D-Glucose 6-phosphate <-> D-fructose-6-phosphate | cytosol | 5.3.1.9 | 1587__SBML_DOTSBML_DOT__peg.2262 | -
rxn01977_c: alpha-D-Glucose 6-phosphate ketol-isomerase | D-glucose-6-phosphate <-> beta-D-Glucose 6-phosphate | cytosol | 5.1.3.15, 5.3.1.9 | 1587__SBML_DOTSBML_DOT__peg.2262 | -
rxn00781_c: D-Glyceraldehyde-3-phosphate:NAD+ oxidoreductase(phosphorylating) | NAD + Phosphate + Glyceraldehyde3-phosphate <-> NADH + H+ + 1,3-Bisphospho-D-glycerate | cytosol | 1.2.1.12, 1.2.1.59 | 1587__SBML_DOTSBML_DOT__peg.2445 | -
rxn01100_c: ATP:3-phospho-D-glycerate 1-phosphotransferase | ATP + 3-Phosphoglycerate <-> ADP + 1,3-Bisphospho-D-glycerate | cytosol | 2.7.2.3 | 1587__SBML_DOTSBML_DOT__peg.2446 | -
rxn00305_c: GTP:oxaloacetate carboxy-lyase (adding GTP;phosphoenolpyruvate-forming) | Oxaloacetate + GTP -> CO2 + GDP + Phosphoenolpyruvate | cytosol | 4.1.1.32 | 1587__SBML_DOTSBML_DOT__peg.1747 | -
rxn00499_c: (S)-Lactate:NAD+ oxidoreductase | NAD + L-Lactate <-> NADH + Pyruvate + H+ | cytosol | 1.1.1.27 | (1587__SBML_DOTSBML_DOT__peg.2155 or 1587__SBML_DOTSBML_DOT__peg.575 or 1587__SBML_DOTSBML_DOT__peg.636) or (1587__SBML_DOTSBML_DOT__peg.2155 or 1587__SBML_DOTSBML_DOT__peg.575 or 1587__SBML_DOTSBML_DOT__peg.636) | -
rxn00747_c: D-glyceraldehyde-3-phosphate aldose-ketose-isomerase | Glyceraldehyde3-phosphate <-> Glycerone-phosphate | cytosol | 5.3.1.1 | 1587__SBML_DOTSBML_DOT__peg.2447 | -
rxn03481_c: Arbutin 6-phosphate glucohydrolase | H2O + Arbutin-6P -> Quinol + beta-D-Glucose 6-phosphate | cytosol | 3.2.1.86 | (1587__SBML_DOTSBML_DOT__peg.2224 or 1587__SBML_DOTSBML_DOT__peg.2225 or 1587__SBML_DOTSBML_DOT__peg.2226 or 1587__SBML_DOTSBML_DOT__peg.244 or 1587__SBML_DOTSBML_DOT__peg.2470 or 1587__SBML_DOTSBML_DOT__peg.2471 or 1587__SBML_DOTSBML_DOT__peg.2472 or 1587__SBML_DOTSBML_DOT__peg.44 or 1587__SBML_DOTSBML_DOT__peg.817) or (1587__SBML_DOTSBML_DOT__peg.2224 or 1587__SBML_DOTSBML_DOT__peg.2225 or 1587__SBML_DOTSBML_DOT__peg.2226 or 1587__SBML_DOTSBML_DOT__peg.244 or 1587__SBML_DOTSBML_DOT__peg.2470 or 1587__SBML_DOTSBML_DOT__peg.2471 or 1587__SBML_DOTSBML_DOT__peg.2472 or 1587__SBML_DOTSBML_DOT__peg.44 or 1587__SBML_DOTSBML_DOT__peg.817) | -
rxn01106_c: 2-Phospho-D-glycerate 2,3-phosphomutase | 2-Phospho-D-glycerate <-> 3-Phosphoglycerate | cytosol | 5.4.2.1, 5.4.2.11, 5.4.2.12 | 1587__SBML_DOTSBML_DOT__peg.1571 or 1587__SBML_DOTSBML_DOT__peg.647 | -
rxn00543_c: Ethanol:NAD+ oxidoreductase | NAD + Ethanol <-> NADH + H+ + Acetaldehyde | cytosol | 1.1.1.1, 1.1.1.71 | 1587__SBML_DOTSBML_DOT__peg.2529 or 1587__SBML_DOTSBML_DOT__peg.2529 | -
rxn00704_c: alpha-D-Glucose 1-phosphate 1,6-phosphomutase | Glucose-1-phosphate <-> D-glucose-6-phosphate | cytosol | 5.4.2.2, 5.4.2.5 | 1587__SBML_DOTSBML_DOT__peg.325 | -
rxn01171_c: D-glucose 1-epimerase | D-Glucose <-> beta-D-Glucose | cytosol | 5.1.3.3 | 1587__SBML_DOTSBML_DOT__peg.1417 | -

Genes: 1587__SBML_DOTSBML_DOT__peg.2540, 1587__SBML_DOTSBML_DOT__peg.2541, 1587__SBML_DOTSBML_DOT__peg.2542, 1587__SBML_DOTSBML_DOT__peg.1747, 1587__SBML_DOTSBML_DOT__peg.1967, 1587__SBML_DOTSBML_DOT__peg.2224, 1587__SBML_DOTSBML_DOT__peg.2225, 1587__SBML_DOTSBML_DOT__peg.2226, 1587__SBML_DOTSBML_DOT__peg.244, 1587__SBML_DOTSBML_DOT__peg.2470, 1587__SBML_DOTSBML_DOT__peg.2471, 1587__SBML_DOTSBML_DOT__peg.2472, 1587__SBML_DOTSBML_DOT__peg.44, 1587__SBML_DOTSBML_DOT__peg.817, 1587__SBML_DOTSBML_DOT__peg.2445, 1587__SBML_DOTSBML_DOT__peg.2262, 1587__SBML_DOTSBML_DOT__peg.2155, 1587__SBML_DOTSBML_DOT__peg.575, 1587__SBML_DOTSBML_DOT__peg.636, 1587__SBML_DOTSBML_DOT__peg.2447, 1587__SBML_DOTSBML_DOT__peg.2446, 1587__SBML_DOTSBML_DOT__peg.1571, 1587__SBML_DOTSBML_DOT__peg.647, 1587__SBML_DOTSBML_DOT__peg.2529, 1587__SBML_DOTSBML_DOT__peg.249, 1587__SBML_DOTSBML_DOT__peg.325, 1587__SBML_DOTSBML_DOT__peg.1417